One subsystem of Results_151006_Anaerobic_0.25_iMM904_NADcorrected_1127_FTHFLm_g_m_n_c (tlawrence3/Tasmanian-Devil), a genome-scale metabolic model of Saccharomyces cerevisiae S288C: 5 reactions and 5 genes.
The model file names no subsystems; reactions are grouped by the subsystem or pathway that their identifiers have in BiGG, VMH, KEGG or MetaCyc, so a group may be only a fragment of its pathway.

- O_Acetylcarnitine + Coenzyme_A <=> Acetyl_CoA + L_Carnitine in the mitochondrion. Carnitine O aceyltransferase  mitochondrial (EC 2.3.1.7), encoded by CAT2.
- Acetyl_CoA + 3 Malonyl_CoA => 3 CO2 + 4 Coenzyme_A + octanoate n C80 in the cytosol. Fatty acid synthase  n C80   lumped reaction (EC 2.3.1.85), encoded by ACB1 and ACC1 and (FAS1 and FAS2).
- Malonyl_CoA + octanoate n C80 => CO2 + Coenzyme_A + Decanoate n C100 in the cytosol. Fatty acid synthase  n C100 (EC 2.3.1.85), encoded by ACB1 and ACC1 and (FAS1 and FAS2).
- Decanoate n C100 + Malonyl_CoA => CO2 + Coenzyme_A + Dodecanoate n C120 in the cytosol. Fatty acid synthase  n C120 (EC 2.3.1.85), encoded by ACB1 and ACC1 and (FAS1 and FAS2).
- Dodecanoate n C120 + Malonyl_CoA => CO2 + Coenzyme_A + tetradecanoate n C140 in the cytosol. Fatty acid synthase  n C140 (EC 2.3.1.85), encoded by ACB1 and ACC1 and (FAS1 and FAS2).

Genes: CAT2, ACB1, ACC1, FAS1, FAS2

Subsystem: Fatty Acid Metabolism